553174.6 (emmamglass/Bacterial_Pathogens_GENRE_Database): Peptidoglycan biosynthesis
Organism: Prevotella melaninogenica ATCC 25845
7 reactions and 17 genes.
The model file names no subsystems; reactions are grouped by the subsystem or pathway that their identifiers have in BiGG, VMH, KEGG or MetaCyc, so a group may be only a fragment of its pathway.
Gene identifiers with a prefix, such as nja:NSJP_0442, appear to be sequence matches in KEGG and can belong to other species.

- Bactoprenyl diphosphate → Undecaprenyl-diphospho-N-acetylmuramoyl--N-acetylglucosamine-L-ala-D-glu-meso-2-6-diaminopimeloyl-D-ala-D-ala in the cytosol. [Poly-N-Acetyl-D-Glucosaminyl-(1->4)-(N-Acetyl-D-Muramoylpentapeptide)]-Diphosphoundecaprenol:[N-Acetyl-D-Glucosaminyl-(1->4)-N-Acetyl-D-Muramoylpentapeptide]-Diphosphoundecaprenol Polysaccharidetransferase (EC 2.4.1.129), encoded by nja:NSJP_0442 or krh:KRH_20650 or hqi:H9L05_18210 or gma:AciX8_3921 or nde:NIDE3591 or spoa:EQM13_12500 or aoe:Clos_2576.
- Undecaprenyl-diphospho-N-acetylmuramoyl-L-alanyl-D-glutamyl-meso-2-6-diaminopimeloyl-D-alanyl-D-alanine + UDP-N-acetylglucosamine ⇌ Undecaprenyl-diphospho-N-acetylmuramoyl--N-acetylglucosamine-L-ala-D-glu-meso-2-6-diaminopimeloyl-D-ala-D-ala + UDP in the cytosol. Udp-N-Acetyl-D-Glucosamine:Undecaprenyl-Diphospho-N-Acetylmuramoyl-L-Alanyl-Gamma-D-Glutamyl-Meso-2,6-Diaminopimeloyl-D-Alanyl-D-Alanine 4-Beta-N-Acetylglucosaminlytransferase (EC 2.4.1.227), encoded by lxy:O159_16300 or pmz:HMPREF0659_A5210.
- Bactoprenyl diphosphate + H2O → Phosphate + 2 H+ + Undecaprenylphosphate in the cytosol. Undecaprenyl-diphosphate phosphohydrolase (EC 3.6.1.27), encoded by fes:HER31_14360 or pmz:HMPREF0659_A6824 or pmz:HMPREF0659_A5486.
- UDPMurAc(oyl-L-Ala-D-gamma-Glu-L-Lys-D-Ala-D-Ala) + Undecaprenylphosphate ⇌ MurAc(oyl-L-Ala-D-gamma-Glu-L-Lys-D-Ala-D-Ala)-diphospho- undecaprenol + UMP in the cytosol. Udpmurac(Oyl-L-Ala-D-Gamma-Glu-L-Lys-D-Ala-D-Ala):Undecaprenyl-Phosphate Phospho-N-Acetylmuramoyl-Pentapeptide-Transferase (EC 2.7.8.13), encoded by pmz:HMPREF0659_A5213.
- UDP-N-acetylmuramoyl-L-alanyl-D-glutamyl-6-carboxy-L-lysyl-D-alanyl- D-alanine + Undecaprenylphosphate ⇌ Undecaprenyl-diphospho-N-acetylmuramoyl-L-alanyl-D-glutamyl-meso-2-6-diaminopimeloyl-D-alanyl-D-alanine + UMP in the cytosol. Udp-N-Acetylmuramoyl-L-Alanyl-Gamma-D-Glutamyl-Meso-2,6-Diaminopimeloyl-D-Alanyl-D-Alanine:Undecaprenyl-Phosphate Phospho-N-Acetylmuramoyl-Pentapeptide-Transferase (EC 2.7.8.13), encoded by pmz:HMPREF0659_A5213.
- UDP-N-acetylglucosamine + MurAc(oyl-L-Ala-D-gamma-Glu-L-Lys-D-Ala-D-Ala)-diphospho- undecaprenol ⇌ Undecaprenyl-diphospho-N-acetylmuramoyl-(N-acetylglucosamine)-L-alanyl-gamma-D-glutamyl-L-lysyl-D-alanyl-D-alanine + UDP in the cytosol. Udp-N-Acetyl-D-Glucosamine:N-Acetyl-Alpha-D-Muramyl(Oyl-L-Ala-Gamma-D-Glu-L-Lys-D-Ala-D-Ala)-Diphosphoundecaprenol 4-Beta-N-Acetylglucosaminlytransferase (EC 2.4.1.227), encoded by lxy:O159_16300 or pmz:HMPREF0659_A5210.
- UDP-N-acetylmuramoyl-L-alanyl-D-glutamyl-L-lysine + ATP + Ala-Ala ⇌ UDP-N-acetylmuramoyl-L-alanyl-D-glutamyl-L-lysyl-D-alanyl-D-alanine + ADP + Phosphate + H+ in the cytosol. Udp-N-Acetylmuramoyl-L-Alanyl-D-Glutamyl-L-Lysine:Alanyl-D-Alanine Ligase (Adp-Forming) (EC 6.3.2.10), encoded by pmz:HMPREF0659_A6237 or dsf:UWK_01734 or hmo:HM1_1592 or net:Neut_0908.

Genes: nja:NSJP_0442, krh:KRH_20650, hqi:H9L05_18210, gma:AciX8_3921, nde:NIDE3591, spoa:EQM13_12500, aoe:Clos_2576, fes:HER31_14360, pmz:HMPREF0659_A6824, pmz:HMPREF0659_A5486, pmz:HMPREF0659_A5213, lxy:O159_16300, pmz:HMPREF0659_A5210, pmz:HMPREF0659_A6237, dsf:UWK_01734, hmo:HM1_1592, net:Neut_0908